eciSM966_batch (ecModels, model): Folate biosynthesis
Organism: an organism that the file does not name
26 reactions and 7 genes.

1. GTP 8,9-hydrolase (No1)
   GTP + H2O + 0.0071225 prot_W0T3X8 => formamidopyrimidine nucleoside triphosphate + H+  (cytoplasm)
   Genes: FOL2 [KLMA_10488]

2. formamidopyrimidine nucleoside triphosphate amidohydrolase (No1)
   formamidopyrimidine nucleoside triphosphate + H2O + 0.0071225 prot_W0T3X8 => 2,5-diaminopyrimidine nucleoside triphosphate + formate + H+  (cytoplasm)
   Genes: FOL2 [KLMA_10488]

3. 2,5-Diaminopyrimidine nucleoside triphosphate mutase (No1)
   2,5-diaminopyrimidine nucleoside triphosphate + 0.0071225 prot_W0T3X8 => 2,5-diamino-6-(5-triphosphoryl-3,4-trihydroxy-2-oxopentyl)-amino-4-oxopyrimidine  (cytoplasm)
   Genes: FOL2 [KLMA_10488]

4. 2-Amino-4-hydroxy-6-(erythro-1,2,3-trihydroxypropyl) dihydropteridine triphosphate hydrolase (No1)
   2,5-diamino-6-(5-triphosphoryl-3,4-trihydroxy-2-oxopentyl)-amino-4-oxopyrimidine + 0.0071225 prot_W0T3X8 => 7,8-dihydroneopterin 3-triphosphate + H2O  (cytoplasm)
   Genes: FOL2 [KLMA_10488]

5. 2-Amino-4-hydroxy-6-(erythro-1,2,3-trihydroxypropyl) dihydropteridine triphosphate phosphohydrolase (alkaline optimum) (No1)
   7,8-dihydroneopterin 3-triphosphate + 3 H2O + 1.2346e-07 prot_W0TFS9 => 7,8-dihydroneopterin + 2 H+ + 3 phosphate  (cytoplasm)
   Genes: PHO8 [KLMA_70377]

6. 2-amino-4-hydroxy-6-(D-erythro-1,2,3-trihydroxypropyl)-7,8-dihydropteridine glycolaldehyde-lyase (No1)
   7,8-dihydroneopterin + 0.0033875 prot_W0T3X7 => 2-amino-6-(hydroxymethyl)-7,8-dihydropteridin-4-ol + glycolaldehyde  (cytoplasm)
   Genes: FOL1 [KLMA_10126]

7. 2-amino-4-hydroxy-6-hydroxymethyl-7,8-dihydropteridine:4-aminobenzoate 2-amino-4-hydroxydihydropteridine-6-methenyltransferase (No1)
   2-amino-6-(hydroxymethyl)-7,8-dihydropteridin-4-ol + 4-aminobenzoate + 0.0025484 prot_W0T3X7 => 7,8-dihydropteroate + H2O  (cytoplasm)
   Genes: FOL1 [KLMA_10126]

8. 7,8-dihydropteroate:L-glutamate ligase (ADP-forming) (arm)
   7,8-dihydropteroate + ATP + L-glutamate => pmet_r_0991  (cytoplasm)
   Genes: FOL3 [KLMA_30111] or MET7 [KLMA_20202]

9. 7,8-dihydropteroate:L-glutamate ligase (ADP-forming) (No1)
   0.022878 prot_W0T9D6 + pmet_r_0991 => ADP + dihydrofolic acid + H+ + phosphate  (cytoplasm)
   Genes: FOL3 [KLMA_30111]

10. 7,8-dihydropteroate:L-glutamate ligase (ADP-forming) (No2)
   0.00013889 prot_W0T5F5 + pmet_r_0991 => ADP + dihydrofolic acid + H+ + phosphate  (cytoplasm)
   Genes: MET7 [KLMA_20202]

11. ATP:2-amino-4-hydroxy-6-hydroxymethyl-7,8-dihydropteridine 6'-pyrophosphotransferase (No1)
   2-amino-6-(hydroxymethyl)-7,8-dihydropteridin-4-ol + ATP + 0.001634 prot_W0T3X7 => (2-amino-4-hydroxy-7,8-dihydropteridin-6-yl)methyl trihydrogen diphosphate + AMP + H+  (cytoplasm)
   Genes: FOL1 [KLMA_10126]

12. 2-amino-4-hydroxy-6-hydroxymethyl-7,8-dihydropteridine-diphosphate:4-aminobenzoate 2-amino-4-hydroxydihydropteridine-6-methenyltransferase (No1)
   (2-amino-4-hydroxy-7,8-dihydropteridin-6-yl)methyl trihydrogen diphosphate + 4-aminobenzoate + 0.0025484 prot_W0T3X7 => 7,8-dihydropteroate + diphosphate  (cytoplasm)
   Genes: FOL1 [KLMA_10126]

13. chorismate:L-glutamine aminotransferase (No1)
   chorismate + L-glutamine + 0.01634 prot_W0TGU3 => 4-amino-4-deoxychorismate + H+ + L-glutamate  (cytoplasm)
   Genes: ABZ1 [KLMA_70193]

14. 4-amino-4-deoxychorismate pyruvate-lyase (No1)
   4-amino-4-deoxychorismate + 0.010064 prot_W0T4W9 => 4-aminobenzoate + pyruvate  (cytoplasm)
   Genes: ABZ2 [KLMA_10481]

15. Tetrahydrofolate:L-glutamate gamma-ligase (ADP-forming) (arm)
   ATP + L-glutamate + THF => pmet_r_0989  (cytoplasm)
   Genes: FOL3 [KLMA_30111] or MET7 [KLMA_20202]

16. Tetrahydrofolate:L-glutamate gamma-ligase (ADP-forming) (No1)
   pmet_r_0989 + 0.022878 prot_W0T9D6 => 5,6,7,8-tetrahydrofolyl-L-glutamic acid + ADP + phosphate  (cytoplasm)
   Genes: FOL3 [KLMA_30111]

17. Tetrahydrofolate:L-glutamate gamma-ligase (ADP-forming) (reversible) (arm)
   5,6,7,8-tetrahydrofolyl-L-glutamic acid + ADP + phosphate => pmet_r_0989_REV  (cytoplasm)
   Genes: FOL3 [KLMA_30111] or MET7 [KLMA_20202]

18. Tetrahydrofolate:L-glutamate gamma-ligase (ADP-forming) (reversible) (No1)
   0.022878 prot_W0T9D6 + pmet_r_0989_REV => ATP + L-glutamate + THF  (cytoplasm)
   Genes: FOL3 [KLMA_30111]

19. ATP[c]+L-glutamate[c]+THF[c]<=>ADP[c]+phosphate[c]+tetrahydrofolyl-[Glu](n)[c] (arm)
   ATP + L-glutamate + THF => pmet_r_1001  (cytoplasm)
   Genes: FOL3 [KLMA_30111] or MET7 [KLMA_20202]

20. ATP[c]+L-glutamate[c]+THF[c]<=>ADP[c]+phosphate[c]+tetrahydrofolyl-[Glu](n)[c] (No1)
   0.022878 prot_W0T9D6 + pmet_r_1001 => ADP + phosphate + tetrahydrofolyl-[Glu](n)  (cytoplasm)
   Genes: FOL3 [KLMA_30111]

21. ATP[c]+L-glutamate[c]+THF[c]<=>ADP[c]+phosphate[c]+tetrahydrofolyl-[Glu](n)[c] (reversible) (arm)
   ADP + phosphate + tetrahydrofolyl-[Glu](n) => pmet_r_1001_REV  (cytoplasm)
   Genes: FOL3 [KLMA_30111] or MET7 [KLMA_20202]

22. ATP[c]+L-glutamate[c]+THF[c]<=>ADP[c]+phosphate[c]+tetrahydrofolyl-[Glu](n)[c] (reversible) (No1)
   0.022878 prot_W0T9D6 + pmet_r_1001_REV => ATP + L-glutamate + THF  (cytoplasm)
   Genes: FOL3 [KLMA_30111]

23. ATP[c]+L-glutamate[c]+THF[c]<=>ADP[c]+phosphate[c]+tetrahydrofolyl-[Glu](n)[c] (reversible) (No2)
   0.00013889 prot_W0T5F5 + pmet_r_1001_REV => ATP + L-glutamate + THF  (cytoplasm)
   Genes: MET7 [KLMA_20202]

24. ATP[c]+L-glutamate[c]+THF[c]<=>ADP[c]+phosphate[c]+tetrahydrofolyl-[Glu](n)[c] (No2)
   0.00013889 prot_W0T5F5 + pmet_r_1001 => ADP + phosphate + tetrahydrofolyl-[Glu](n)  (cytoplasm)
   Genes: MET7 [KLMA_20202]

25. Tetrahydrofolate:L-glutamate gamma-ligase (ADP-forming) (reversible) (No2)
   0.00013889 prot_W0T5F5 + pmet_r_0989_REV => ATP + L-glutamate + THF  (cytoplasm)
   Genes: MET7 [KLMA_20202]

26. Tetrahydrofolate:L-glutamate gamma-ligase (ADP-forming) (No2)
   pmet_r_0989 + 0.00013889 prot_W0T5F5 => 5,6,7,8-tetrahydrofolyl-L-glutamic acid + ADP + phosphate  (cytoplasm)
   Genes: MET7 [KLMA_20202]

Genes: FOL2, FOL3, MET7, ABZ1, FOL1, PHO8, ABZ2